Nucleotide salvage pathway in Escherichia coli EC1865
Subsystem of AGORA2 Escherichia coli EC1865, a genome-scale metabolic model of Escherichia coli EC1865, version 2.01. It holds 4 reactions and 6 genes.

reaction | equation | compartment | EC | gene rule | PMID
Adenine Phosphoribosyltransferase | Adenine + 5-Phospho-alpha-D-ribose 1-diphosphate → AMP + Diphosphate | cytosol | 2.4.2.7, 2.4.2.8 | WP_000127356.1 or BD95_RS04515 | -
Guanine Phosphoribosyltransferase | Guanine + 5-Phospho-alpha-D-ribose 1-diphosphate → GMP + Diphosphate | cytosol | 2.4.2.22, 2.4.2.7, 2.4.2.8 | BD95_RS02535 or BD95_RS03405 | -
Hypoxanthine Phosphoribosyltransferase (Hypoxanthine) | Hypoxanthine + 5-Phospho-alpha-D-ribose 1-diphosphate → IMP + Diphosphate | cytosol | 2.4.2.8 | BD95_RS02535 | -
uracil phosphoribosyltransferase | 5-Phospho-alpha-D-ribose 1-diphosphate + uracil → Diphosphate + UMP | cytosol | 2.4.2.9 | (WP_001295473.1 or BD95_RS19015) and unknown gene | -